One subsystem of AOryzifermentans (Anna-cell/mimeco), a genome-scale metabolic model of an organism or community that the file does not name: 10 reactions and 9 genes.

1. hydrogen-carbonate:L-glutamine amido-ligase (ADP-forming, carbamate-phosphorylating), EC 6.3.5.5, 2.7.2.9
   H2O + 2 ATP + L-Glutamine + H2CO3 => Phosphate + 2 H+ + 2 ADP + L-Glutamate + Carbamoylphosphate  (cytosol)
   Genes: WP_006116006.1 and WP_089178853.1

2. Acetyl-CoA:L-glutamate N-acetyltransferase, EC 2.3.1.1
   L-Glutamate + Acetyl-CoA => H+ + CoA + N-Acetyl-L-glutamate  (cytosol)
   Genes: WP_089179811.1

3. ATP:N-acetyl-L-glutamate 5-phosphotransferase, EC 2.7.2.8
   ATP + N-Acetyl-L-glutamate <=> ADP + n-acetylglutamyl-phosphate  (cytosol)
   Genes: WP_012812628.1

4. N-acetyl-L-glutamate-5-semialdehyde:NADP+ 5-oxidoreductase (phosphrylating), EC 1.2.1.38
   Phosphate + NADP + 2-Acetamido-5-oxopentanoate <=> H+ + NADPH + n-acetylglutamyl-phosphate  (cytosol)
   Genes: WP_089178473.1

5. N2-Acetyl-L-ornithine:L-glutamate N-acetyltransferase, EC 2.3.1.35
   L-Glutamate + N-Acetylornithine => N-Acetyl-L-glutamate + Ornithine  (cytosol)
   Genes: WP_089179811.1

6. Carbamoyl-phosphate:L-ornithine carbamoyltransferase, EC 2.1.3.3
   Carbamoylphosphate + Ornithine => Phosphate + H+ + Citrulline  (cytosol)
   Genes: WP_089178729.1

7. L-Citrulline:L-aspartate ligase (AMP-forming), EC 6.3.4.5
   ATP + L-Aspartate + Citrulline => PPi + 2 H+ + AMP + L-Argininosuccinate  (cytosol)
   Genes: WP_089179136.1

8. 2-(Nomega-L-arginino)succinate arginine-lyase (fumarate-forming), EC 4.3.2.1
   L-Argininosuccinate <=> Fumarate + L-Arginine  (cytosol)
   Genes: WP_089178799.1

9. N2-Acetyl-L-ornithine:2-oxoglutarate aminotransferase, EC 2.6.1.11, 2.6.1.69
   2-Oxoglutarate + N-Acetylornithine <=> L-Glutamate + 2-Acetamido-5-oxopentanoate  (cytosol)
   Genes: WP_089178730.1

10. rxn07456, EC 6.3.5.5, 2.7.2.9
   NH3 + 2 ATP + H2CO3 => Phosphate + 2 H+ + 2 ADP + Carbamoylphosphate  (cytosol)
   Genes: WP_006116006.1 and WP_089178853.1

Subsystem: L-arginine biosynthesis II (acetyl cycle)